TBE6-bin-10_model_KBase_model (celawson87/reverseEcology): Transport
Organism: an organism or community that the file does not name
56 reactions and 106 genes.
The model file names no subsystems; reactions are grouped by the subsystem or pathway that their identifiers have in BiGG, VMH, KEGG or MetaCyc, so a group may be only a fragment of its pathway.

1. hydrogenase (ubiquinone-8: 2 protons) (rxn10118_c0), EC 1.18.99.1
   2 H+ [cytosol_0] + H2 [cytosol_0] + Ubiquinone-8 [cytosol_0] → 2 H+ [extracellular_0] + Ubiquinol-8 [cytosol_0]
   Genes: TBE6-bin-10.genome.CDS.5197

2. Lead (Pb+2) ABC transporter (rxn10344_c0)
   H2O [cytosol_0] + ATP [cytosol_0] + Pb [cytosol_0] → ADP [cytosol_0] + Phosphate [cytosol_0] + H+ [cytosol_0] + Pb [extracellular_0]
   Genes: TBE6-bin-10.genome.CDS.3793

3. glycine transport in/out via proton symport (rxn05582_c0), EC 2.A.3.1.-
   Glycine [extracellular_0] + H+ [extracellular_0] ⇌ Glycine [cytosol_0] + H+ [cytosol_0]
   Genes: TBE6-bin-10.genome.CDS.5199 or TBE6-bin-10.genome.CDS.5200

4. phosphate ABC transporter permease protein (rxn11268_c0)
   PPi [cytosol_0] + H+ [cytosol_0] → PPi [extracellular_0] + H+ [extracellular_0]
   Genes: TBE6-bin-10.genome.CDS.3796 or TBE6-bin-10.genome.CDS.5743

5. salicin transport via PEP:Pyr PTS (rxn05647_c0)
   Phosphoenolpyruvate [cytosol_0] + Salicin [extracellular_0] ⇌ Pyruvate [cytosol_0] + Salicin-6P [cytosol_0]
   Genes: TBE6-bin-10.genome.CDS.5214 or TBE6-bin-10.genome.CDS.4105

6. D-glucosamine transport via PEP:Pyr PTS (rxn05569_c0)
   Phosphoenolpyruvate [cytosol_0] + GLUM [extracellular_0] ⇌ Pyruvate [cytosol_0] + D-Glucosamine phosphate [cytosol_0]
   Genes: TBE6-bin-10.genome.CDS.4105 or TBE6-bin-10.genome.CDS.5214

7. D-fructose transport via PEP:Pyr PTS (rxn05560_c0)
   Phosphoenolpyruvate [cytosol_0] + D-Fructose [extracellular_0] ⇌ Pyruvate [cytosol_0] + D-fructose-1-phosphate [cytosol_0]
   Genes: TBE6-bin-10.genome.CDS.4105 or TBE6-bin-10.genome.CDS.5214

8. mannitol transport via PEP:Pyr PTS (rxn05617_c0)
   Phosphoenolpyruvate [cytosol_0] + D-Mannitol [extracellular_0] ⇌ Pyruvate [cytosol_0] + D-mannitol-1-phosphate [cytosol_0]
   Genes: TBE6-bin-10.genome.CDS.5214 or TBE6-bin-10.genome.CDS.4105

9. maltose transport via PEP:Pyr PTS (rxn05607_c0)
   Phosphoenolpyruvate [cytosol_0] + Maltose [extracellular_0] ⇌ Pyruvate [cytosol_0] + maltose-6-phosphate [cytosol_0]
   Genes: TBE6-bin-10.genome.CDS.4105 or TBE6-bin-10.genome.CDS.5214

10. sucrose transport via PEP:Pyr PTS (rxn05655_c0)
   Phosphoenolpyruvate [cytosol_0] + Sucrose [extracellular_0] ⇌ Pyruvate [cytosol_0] + 6-Phosphosucrose [cytosol_0]
   Genes: TBE6-bin-10.genome.CDS.4105 or TBE6-bin-10.genome.CDS.5214

11. Galactitol transport via PEP:Pyr PTS (rxn05567_c0)
   Phosphoenolpyruvate [cytosol_0] + Dulcose [extracellular_0] ⇌ Pyruvate [cytosol_0] + Galactitol 1-phosphate [cytosol_0]
   Genes: TBE6-bin-10.genome.CDS.4105 or TBE6-bin-10.genome.CDS.5214

12. N-Acetyl-D-glucosamine transport via PEP:Pyr PTS (rxn05485_c0)
   Phosphoenolpyruvate [cytosol_0] + N-Acetyl-D-glucosamine [extracellular_0] ⇌ Pyruvate [cytosol_0] + N-Acetyl-D-glucosamine 6-phosphate [cytosol_0]
   Genes: TBE6-bin-10.genome.CDS.4105 or TBE6-bin-10.genome.CDS.5214

13. arbutin transport via PEP:Pyr PTS (rxn05501_c0)
   Phosphoenolpyruvate [cytosol_0] + Ursin [extracellular_0] ⇌ Pyruvate [cytosol_0] + Arbutin-6P [cytosol_0]
   Genes: TBE6-bin-10.genome.CDS.5214 or TBE6-bin-10.genome.CDS.4105

14. D-sorbitol transport via PEP:Pyr PTS (rxn10184_c0)
   Phosphoenolpyruvate [cytosol_0] + Sorbitol [extracellular_0] ⇌ Pyruvate [cytosol_0] + Sorbitol 6-phosphate [cytosol_0]
   Genes: TBE6-bin-10.genome.CDS.5214 or TBE6-bin-10.genome.CDS.4105

15. D-mannose transport via PEP:Pyr PTS (rxn05610_c0)
   Phosphoenolpyruvate [cytosol_0] + D-Mannose [extracellular_0] ⇌ Pyruvate [cytosol_0] + D-mannose-6-phosphate [cytosol_0]
   Genes: TBE6-bin-10.genome.CDS.4105 or TBE6-bin-10.genome.CDS.5214

16. D glucose transport via PEP Pyr PTS (rxn05226_c0)
   D-Glucose [extracellular_0] + Phosphoenolpyruvate [cytosol_0] ⇌ Pyruvate [cytosol_0] + D-glucose-6-phosphate [cytosol_0]
   Genes: TBE6-bin-10.genome.CDS.4105 or TBE6-bin-10.genome.CDS.5214

17. trehalose transport via PEP:Pyr PTS (rxn02005_c0)
   Phosphoenolpyruvate [cytosol_0] + TRHL [extracellular_0] ⇌ Pyruvate [cytosol_0] + Trehalose 6-phosphate [cytosol_0]
   Genes: TBE6-bin-10.genome.CDS.5214 or TBE6-bin-10.genome.CDS.4105

18. Cadmium translocating P type ATPase (rxn05516_c0), EC 3.6.3.3, 3.6.3.46, 3.A.3.-.-
   H2O [cytosol_0] + ATP [cytosol_0] + Cd2+ [cytosol_0] → ADP [cytosol_0] + Phosphate [cytosol_0] + H+ [cytosol_0] + Cd2+ [extracellular_0]
   Genes: TBE6-bin-10.genome.CDS.3793

19. Cob(1)alamin transport via ABC system (rxn10147_c0), EC 3.6.3.33
   H2O [cytosol_0] + ATP [cytosol_0] + Cbl [extracellular_0] → ADP [cytosol_0] + Phosphate [cytosol_0] + H+ [cytosol_0] + Cbl [cytosol_0]
   Genes: TBE6-bin-10.genome.CDS.2942

20. H2Ot5 (rxn05319_c0)
   H2O [cytosol_0] → H2O [extracellular_0]
   Genes: unknown gene

21. calcium transport in/out via proton antiporter (rxn05514_c0), EC 2.A.19.-.-
   Ca2+ [cytosol_0] + H+ [extracellular_0] ⇌ Ca2+ [extracellular_0] + H+ [cytosol_0]
   Genes: TBE6-bin-10.genome.CDS.3511 or TBE6-bin-10.genome.CDS.5375 or TBE6-bin-10.genome.CDS.3512 or TBE6-bin-10.genome.CDS.3493

22. NAD(P) transhydrogenase (rxn10125_c0), EC 1.6.1.1
   NADH [cytosol_0] + NADP [cytosol_0] + 2 H+ [extracellular_0] ⇌ NAD [cytosol_0] + NADPH [cytosol_0] + 2 H+ [cytosol_0]
   Genes: (TBE6-bin-10.genome.CDS.5064 or TBE6-bin-10.genome.CDS.206 or TBE6-bin-10.genome.CDS.3137) and (TBE6-bin-10.genome.CDS.5062 or TBE6-bin-10.genome.CDS.5063 or TBE6-bin-10.genome.CDS.3138)

23. nonpolar amino acid transporting ATPase (rxn05161_c0), EC 3.6.3.22
   H2O [cytosol_0] + ATP [cytosol_0] + L-Leucine [extracellular_0] → ADP [cytosol_0] + Phosphate [cytosol_0] + H+ [cytosol_0] + L-Leucine [cytosol_0]
   Genes: ((TBE6-bin-10.genome.CDS.3580 or TBE6-bin-10.genome.CDS.5302 or TBE6-bin-10.genome.CDS.3817 or TBE6-bin-10.genome.CDS.4591 or TBE6-bin-10.genome.CDS.1246 or TBE6-bin-10.genome.CDS.5235 or TBE6-bin-10.genome.CDS.4354 or TBE6-bin-10.genome.CDS.5303 or TBE6-bin-10.genome.CDS.4174 or TBE6-bin-10.genome.CDS.3570)) or ((TBE6-bin-10.genome.CDS.3444 or TBE6-bin-10.genome.CDS.3046 or TBE6-bin-10.genome.CDS.5232 or TBE6-bin-10.genome.CDS.3578)) or ((TBE6-bin-10.genome.CDS.3819 or TBE6-bin-10.genome.CDS.1249 or TBE6-bin-10.genome.CDS.4179 or TBE6-bin-10.genome.CDS.5305 or TBE6-bin-10.genome.CDS.3568 or TBE6-bin-10.genome.CDS.4356 or TBE6-bin-10.genome.CDS.4589)) or ((TBE6-bin-10.genome.CDS.3818 or TBE6-bin-10.genome.CDS.2323 or TBE6-bin-10.genome.CDS.4173 or TBE6-bin-10.genome.CDS.4590 or TBE6-bin-10.genome.CDS.2322 or TBE6-bin-10.genome.CDS.4355 or TBE6-bin-10.genome.CDS.5304)) or ((TBE6-bin-10.genome.CDS.4357 or TBE6-bin-10.genome.CDS.4588 or TBE6-bin-10.genome.CDS.5306 or TBE6-bin-10.genome.CDS.5233 or TBE6-bin-10.genome.CDS.3567 or TBE6-bin-10.genome.CDS.3820 or TBE6-bin-10.genome.CDS.3582 or TBE6-bin-10.genome.CDS.1248 or TBE6-bin-10.genome.CDS.4178)) or ((TBE6-bin-10.genome.CDS.4587 or TBE6-bin-10.genome.CDS.5307))

24. Ammonia transport via diffusion (rxn05466_c0)
   NH3 [extracellular_0] ⇌ NH3 [cytosol_0]
   Genes: TBE6-bin-10.genome.CDS.4896

25. iron (II) transport via ABC system (rxn05555_c0)
   H2O [cytosol_0] + ATP [cytosol_0] + Fe2+ [extracellular_0] → ADP [cytosol_0] + Phosphate [cytosol_0] + H+ [cytosol_0] + Fe2+ [cytosol_0]
   Genes: TBE6-bin-10.genome.CDS.3881

26. phosphate transporting ATPase (rxn05145_c0), EC 3.6.3.27, 3.A.1.7.-, 7.3.2.1
   H2O [cytosol_0] + ATP [cytosol_0] + Phosphate [extracellular_0] ⇌ ADP [cytosol_0] + 2 Phosphate [cytosol_0] + H+ [cytosol_0]
   Genes: (TBE6-bin-10.genome.CDS.5764 or TBE6-bin-10.genome.CDS.5662 or TBE6-bin-10.genome.CDS.5250) and (TBE6-bin-10.genome.CDS.5762 or TBE6-bin-10.genome.CDS.5252) and (TBE6-bin-10.genome.CDS.5761 or TBE6-bin-10.genome.CDS.5253) and (TBE6-bin-10.genome.CDS.5251 or TBE6-bin-10.genome.CDS.5763)

27. cytochrome oxidase bo3 (ubiquinol-8: 2.5 protons) (rxn10113_c0)
   0.5 O2 [cytosol_0] + 2.5 H+ [cytosol_0] + Ubiquinol-8 [cytosol_0] → H2O [cytosol_0] + 2.5 H+ [extracellular_0] + Ubiquinone-8 [cytosol_0]
   Genes: ((TBE6-bin-10.genome.CDS.5195) and (TBE6-bin-10.genome.CDS.5197)) or ((TBE6-bin-10.genome.CDS.5698)) or ((TBE6-bin-10.genome.CDS.5641) and (TBE6-bin-10.genome.CDS.5640))

28. succinate transport via proton symport (2 H) (rxn10154_c0)
   Succinate [extracellular_0] + 2 H+ [extracellular_0] ⇌ Succinate [cytosol_0] + 2 H+ [cytosol_0]
   Genes: TBE6-bin-10.genome.CDS.4382 or TBE6-bin-10.genome.CDS.4542

29. 2-dehydro-3-deoxy-D-gluconate transport via proton symport, reversible (rxn05681_c0)
   H+ [extracellular_0] + 2-keto-3-deoxygluconate [extracellular_0] ⇌ H+ [cytosol_0] + 2-keto-3-deoxygluconate [cytosol_0]
   Genes: TBE6-bin-10.genome.CDS.3930 or TBE6-bin-10.genome.CDS.5312

30. D serine transport via proton symport (rxn05649_c0), EC 2.A.3.1.-
   H+ [extracellular_0] + D-Serine [extracellular_0] ⇌ H+ [cytosol_0] + D-Serine [cytosol_0]
   Genes: TBE6-bin-10.genome.CDS.5199 or TBE6-bin-10.genome.CDS.5200

31. SERt2 (rxn05307_c0), EC 2.A.42.-.-
   L-Serine [extracellular_0] + H+ [extracellular_0] ⇌ L-Serine [cytosol_0] + H+ [cytosol_0]
   Genes: TBE6-bin-10.genome.CDS.5199 or TBE6-bin-10.genome.CDS.5200

32. NADH dehydrogenase (ubiquinone-8 & 3.5 protons) (rxn10122_c0), EC 1.6.5.3
   NADH [cytosol_0] + 4.5 H+ [cytosol_0] + Ubiquinone-8 [cytosol_0] ⇌ NAD [cytosol_0] + 3.5 H+ [extracellular_0] + Ubiquinol-8 [cytosol_0]
   Genes: (TBE6-bin-10.genome.CDS.5451) and (TBE6-bin-10.genome.CDS.5448) and (TBE6-bin-10.genome.CDS.5455) and (TBE6-bin-10.genome.CDS.5457) and (TBE6-bin-10.genome.CDS.5450) and (TBE6-bin-10.genome.CDS.5449) and (TBE6-bin-10.genome.CDS.2560 or TBE6-bin-10.genome.CDS.2559) and (TBE6-bin-10.genome.CDS.5453 or TBE6-bin-10.genome.CDS.5452) and (TBE6-bin-10.genome.CDS.5458) and (TBE6-bin-10.genome.CDS.5456) and (TBE6-bin-10.genome.CDS.5447) and (TBE6-bin-10.genome.CDS.5460) and (TBE6-bin-10.genome.CDS.5454) and (TBE6-bin-10.genome.CDS.5446)

33. 3-phenylpropionate transport via proton symport, reversible (rxn10133_c0)
   H+ [extracellular_0] + Phenylpropanoate [extracellular_0] ⇌ H+ [cytosol_0] + Phenylpropanoate [cytosol_0]
   Genes: TBE6-bin-10.genome.CDS.4843

34. D alanine transport via proton symport (rxn05494_c0), EC 2.A.3.1.-
   H+ [extracellular_0] + D-Alanine [extracellular_0] ⇌ H+ [cytosol_0] + D-Alanine [cytosol_0]
   Genes: ((TBE6-bin-10.genome.CDS.5200 or TBE6-bin-10.genome.CDS.5199)) or ((TBE6-bin-10.genome.CDS.5199 or TBE6-bin-10.genome.CDS.5200))

35. Fumarate transport via proton symport (2 H) (rxn10152_c0)
   2 H+ [extracellular_0] + Fumarate [extracellular_0] ⇌ 2 H+ [cytosol_0] + Fumarate [cytosol_0]
   Genes: TBE6-bin-10.genome.CDS.4542 or TBE6-bin-10.genome.CDS.4382

36. ATP phosphohydrolase polar amino acid importing (rxn05152_c0), EC 3.6.3.21
   H2O [cytosol_0] + ATP [cytosol_0] + L-Aspartate [extracellular_0] → ADP [cytosol_0] + Phosphate [cytosol_0] + L-Aspartate [cytosol_0] + H+ [cytosol_0]
   Genes: (TBE6-bin-10.genome.CDS.4856) and (TBE6-bin-10.genome.CDS.4855) and (TBE6-bin-10.genome.CDS.4857) and (TBE6-bin-10.genome.CDS.4858)

37. Aspartate transport via proton symport (2 H) (rxn10151_c0)
   L-Aspartate [extracellular_0] + 2 H+ [extracellular_0] ⇌ L-Aspartate [cytosol_0] + 2 H+ [cytosol_0]
   Genes: TBE6-bin-10.genome.CDS.4542 or TBE6-bin-10.genome.CDS.4382

38. ATP phosphohydrolase polar amino acid importing (rxn05146_c0), EC 3.6.3.21
   H2O [cytosol_0] + ATP [cytosol_0] + L-Glutamate [extracellular_0] → ADP [cytosol_0] + Phosphate [cytosol_0] + L-Glutamate [cytosol_0] + H+ [cytosol_0]
   Genes: (TBE6-bin-10.genome.CDS.4856) and (TBE6-bin-10.genome.CDS.4855) and (TBE6-bin-10.genome.CDS.4857) and (TBE6-bin-10.genome.CDS.4858)

39. Inorganic phosphate transporter (rxn05312_c0), EC 2.A.20.-.-
   Phosphate [cytosol_0] + H+ [cytosol_0] → Phosphate [extracellular_0] + H+ [extracellular_0]
   Genes: TBE6-bin-10.genome.CDS.3796 or TBE6-bin-10.genome.CDS.5743

40. Malate transport via proton symport (2 H) (rxn10153_c0)
   2 H+ [extracellular_0] + L-Malate [extracellular_0] ⇌ 2 H+ [cytosol_0] + L-Malate [cytosol_0]
   Genes: TBE6-bin-10.genome.CDS.4542 or TBE6-bin-10.genome.CDS.4382

41. ATP phosphohydrolase ferric ion transporting (rxn05195_c0), EC 3.6.3.30, 7.2.2.e
   H2O [cytosol_0] + ATP [cytosol_0] + fe3 [extracellular_0] → ADP [cytosol_0] + Phosphate [cytosol_0] + H+ [cytosol_0] + fe3 [cytosol_0]
   Genes: unknown gene

42. Nitrate reductase (Menaquinol-8) (rxn10121_c0)
   2 H+ [cytosol_0] + Nitrate [cytosol_0] + Menaquinol 8 [cytosol_0] ⇌ H2O [cytosol_0] + 2 H+ [extracellular_0] + Nitrite [cytosol_0] + Menaquinone 8 [cytosol_0]
   Genes: TBE6-bin-10.genome.CDS.5616

43. cobalt transport in/out via permease (no H+) (rxn10474_c0)
   Co2+ [cytosol_0] ⇌ Co2+ [extracellular_0]
   Genes: TBE6-bin-10.genome.CDS.3478

44. Nitrate reductase (Ubiquinol-8) (rxn10120_c0), EC 1.7.99.4
   2 H+ [cytosol_0] + Nitrate [cytosol_0] + Ubiquinol-8 [cytosol_0] → H2O [cytosol_0] + 2 H+ [extracellular_0] + Nitrite [cytosol_0] + Ubiquinone-8 [cytosol_0]
   Genes: TBE6-bin-10.genome.CDS.3464

45. Mercury (Hg+2) ABC transporter (rxn10343_c0)
   H2O [cytosol_0] + ATP [cytosol_0] + Hg2+ [cytosol_0] → ADP [cytosol_0] + Phosphate [cytosol_0] + H+ [cytosol_0] + Hg2+ [extracellular_0]
   Genes: TBE6-bin-10.genome.CDS.3793

46. cytochrome oxidase bd (menaquinol-8: 2 protons) (rxn10806_c0)
   0.5 O2 [cytosol_0] + 2 H+ [cytosol_0] + Menaquinol 8 [cytosol_0] → H2O [cytosol_0] + 2 H+ [extracellular_0] + Menaquinone 8 [cytosol_0]
   Genes: ((TBE6-bin-10.genome.CDS.5640)) or ((TBE6-bin-10.genome.CDS.5197)) or ((TBE6-bin-10.genome.CDS.5641)) or ((TBE6-bin-10.genome.CDS.5195)) or ((TBE6-bin-10.genome.CDS.5698))

47. sulfate transport in via proton symport (rxn05651_c0), EC 2.A.53.-.-
   Sulfate [extracellular_0] + H+ [extracellular_0] ⇌ Sulfate [cytosol_0] + H+ [cytosol_0]
   Genes: TBE6-bin-10.genome.CDS.4790

48. cytochrome-c oxidase (H+/e- = 2) (rxn10043_c0), EC 1.9.3.1
   0.5 O2 [cytosol_0] + 6 H+ [cytosol_0] + 2 Cytochrome c2+ [cytosol_0] ⇌ H2O [cytosol_0] + 4 H+ [extracellular_0] + 2 Cytochrome c3+ [cytosol_0]
   Genes: (TBE6-bin-10.genome.CDS.4094 or TBE6-bin-10.genome.CDS.4095) and (TBE6-bin-10.genome.CDS.4089) and (TBE6-bin-10.genome.CDS.4093)

49. nonpolar amino acid transporting ATPase (rxn05179_c0), EC 3.6.3.22
   H2O [cytosol_0] + ATP [cytosol_0] + L-Isoleucine [extracellular_0] → ADP [cytosol_0] + Phosphate [cytosol_0] + H+ [cytosol_0] + L-Isoleucine [cytosol_0]
   Genes: ((TBE6-bin-10.genome.CDS.5235 or TBE6-bin-10.genome.CDS.1246 or TBE6-bin-10.genome.CDS.4591 or TBE6-bin-10.genome.CDS.3817 or TBE6-bin-10.genome.CDS.5302 or TBE6-bin-10.genome.CDS.3580 or TBE6-bin-10.genome.CDS.3570 or TBE6-bin-10.genome.CDS.4174 or TBE6-bin-10.genome.CDS.5303 or TBE6-bin-10.genome.CDS.4354)) or ((TBE6-bin-10.genome.CDS.3444 or TBE6-bin-10.genome.CDS.3578 or TBE6-bin-10.genome.CDS.3046 or TBE6-bin-10.genome.CDS.5232)) or ((TBE6-bin-10.genome.CDS.3568 or TBE6-bin-10.genome.CDS.4356 or TBE6-bin-10.genome.CDS.4589 or TBE6-bin-10.genome.CDS.3819 or TBE6-bin-10.genome.CDS.1249 or TBE6-bin-10.genome.CDS.4179 or TBE6-bin-10.genome.CDS.5305)) or ((TBE6-bin-10.genome.CDS.2323 or TBE6-bin-10.genome.CDS.3818 or TBE6-bin-10.genome.CDS.2322 or TBE6-bin-10.genome.CDS.4173 or TBE6-bin-10.genome.CDS.4590 or TBE6-bin-10.genome.CDS.5304 or TBE6-bin-10.genome.CDS.4355)) or ((TBE6-bin-10.genome.CDS.4178 or TBE6-bin-10.genome.CDS.1248 or TBE6-bin-10.genome.CDS.3582 or TBE6-bin-10.genome.CDS.5306 or TBE6-bin-10.genome.CDS.4588 or TBE6-bin-10.genome.CDS.5233 or TBE6-bin-10.genome.CDS.4357 or TBE6-bin-10.genome.CDS.3820 or TBE6-bin-10.genome.CDS.3567))

50. O2 transport via diffusion (rxn05468_c0)
   O2 [extracellular_0] ⇌ O2 [cytosol_0]
   Genes: unknown gene

51. nonpolar amino acid transporting ATPase (rxn05168_c0), EC 3.6.3.22
   H2O [cytosol_0] + ATP [cytosol_0] + L-Valine [extracellular_0] → ADP [cytosol_0] + Phosphate [cytosol_0] + H+ [cytosol_0] + L-Valine [cytosol_0]
   Genes: ((TBE6-bin-10.genome.CDS.5303 or TBE6-bin-10.genome.CDS.4354 or TBE6-bin-10.genome.CDS.3570 or TBE6-bin-10.genome.CDS.4174 or TBE6-bin-10.genome.CDS.3817 or TBE6-bin-10.genome.CDS.5302 or TBE6-bin-10.genome.CDS.3580 or TBE6-bin-10.genome.CDS.1246 or TBE6-bin-10.genome.CDS.5235 or TBE6-bin-10.genome.CDS.4591)) or ((TBE6-bin-10.genome.CDS.3578 or TBE6-bin-10.genome.CDS.3046 or TBE6-bin-10.genome.CDS.5232 or TBE6-bin-10.genome.CDS.3444)) or ((TBE6-bin-10.genome.CDS.4589 or TBE6-bin-10.genome.CDS.4356 or TBE6-bin-10.genome.CDS.3568 or TBE6-bin-10.genome.CDS.4179 or TBE6-bin-10.genome.CDS.5305 or TBE6-bin-10.genome.CDS.1249 or TBE6-bin-10.genome.CDS.3819)) or ((TBE6-bin-10.genome.CDS.5304 or TBE6-bin-10.genome.CDS.4355 or TBE6-bin-10.genome.CDS.4173 or TBE6-bin-10.genome.CDS.4590 or TBE6-bin-10.genome.CDS.2322 or TBE6-bin-10.genome.CDS.3818 or TBE6-bin-10.genome.CDS.2323)) or ((TBE6-bin-10.genome.CDS.4178 or TBE6-bin-10.genome.CDS.3582 or TBE6-bin-10.genome.CDS.1248 or TBE6-bin-10.genome.CDS.5306 or TBE6-bin-10.genome.CDS.4588 or TBE6-bin-10.genome.CDS.5233 or TBE6-bin-10.genome.CDS.4357 or TBE6-bin-10.genome.CDS.3567 or TBE6-bin-10.genome.CDS.3820))

52. CO2 transporter via diffusion (rxn05467_c0)
   CO2 [extracellular_0] ⇌ CO2 [cytosol_0]
   Genes: unknown gene

53. Copper transport via ABC system (rxn10481_c0)
   H2O [cytosol_0] + ATP [cytosol_0] + Cu2+ [extracellular_0] → ADP [cytosol_0] + Phosphate [cytosol_0] + Cu2+ [cytosol_0] + H+ [cytosol_0]
   Genes: TBE6-bin-10.genome.CDS.3793

54. Copper transporting ATPase (rxn05528_c0), EC 3.6.3.-, 3.6.3.4, 3.A.3.-.-
   H2O [cytosol_0] + ATP [cytosol_0] + Cu2+ [cytosol_0] → ADP [cytosol_0] + Phosphate [cytosol_0] + Cu2+ [extracellular_0] + H+ [cytosol_0]
   Genes: TBE6-bin-10.genome.CDS.3793

55. Mg2 importing ATPase (rxn10571_c0), EC 3.6.3.2, 7.2.2.m
   H2O [cytosol_0] + ATP [cytosol_0] + Mg [extracellular_0] → ADP [cytosol_0] + Phosphate [cytosol_0] + H+ [cytosol_0] + Mg [cytosol_0]
   Genes: unknown gene

56. magnesium transport in/out via permease (no H+) (rxn05616_c0), EC 1.A.35.-.-
   Mg [cytosol_0] ⇌ Mg [extracellular_0]
   Genes: TBE6-bin-10.genome.CDS.3478